E. coli iJR904 (bioasp/meneco-pp): Reactions with no subsystem
Organism: an organism or community that the file does not name
14 reactions.

reaction | equation | compartment | EC | gene rule | PMID
ACCOACr | Acetyl-CoA + ATP C10H12N5O13P3 + Bicarbonate ⇌ ADP C10H12N5O10P2 + Malonyl CoA C24H33N7O19P3S + H+ + Phosphate | cytosol | - | - | -
ALDD19x | H2O + NAD+ + Phenylacetaldehyde → 2 H+ + Phenylacetic acid + NADH | cytosol | - | - | -
AMANAPE | N-Acetyl-D-mannosamine 6-phosphate → N-Acetyl-D-glucosamine 6-phosphate | cytosol | - | - | -
DHQD | 3-Dehydroquinate ⇌ H2O + 3-Dehydroshikimate | cytosol | - | - | -
IPDDIi | Isopentenyl diphosphate → Dimethylallyl diphosphate | cytosol | - | - | -
KARA1i | (S)-2-Acetolactate + H+ + NADPH → (R)-2,3-Dihydroxy-3-methylbutanoate + NADP+ | cytosol | - | - | -
KARA2i | (S)-2-Aceto-2-hydroxybutanoate + H+ + NADPH → NADP+ + (R)-2,3-Dihydroxy-3-methylpentanoate | cytosol | - | - | -
LCAD | H2O + lald-L + NAD+ ⇌ 2 H+ + lac-L + NADH | cytosol | - | - | -
NNAT | ATP C10H12N5O13P3 + H+ + Nicotinate D-ribonucleotide → Deamino-NAD+ + Diphosphate | cytosol | - | - | -
PRMICIi | 1-(5-Phosphoribosyl)-5-[(5-phosphoribosylamino)methylideneamino]imidazole-4-carboxamide → 5-[(5-phospho-1-deoxyribulos-1-ylamino)methylideneamino]-1-(5-phosphoribosyl)imidazole-4-carboxamide | cytosol | - | - | -
TMPKr | ATP C10H12N5O13P3 + Thiamin monophosphate ⇌ ADP C10H12N5O10P2 + Thiamine diphosphate | cytosol | - | - | -
UAG2Ei | UDP-N-acetyl-D-glucosamine → UDP-N-acetyl-D-mannosamine | cytosol | - | - | -
VPAMT | 3-Methyl-2-oxobutanoate + ala-L → Pyruvate + val-L | cytosol | - | - | -
XYLI2i | D-Fructose → glc-D | cytosol | - | - | -